# Benzoate degradation - Helicobacter pylori Shi112
KEGG pathway hhp00362
Organism: Helicobacter pylori Shi112 (Prokaryotes > Bacteria > Campylobacterota > Helicobacter)
Projected from a reference pathway through KEGG orthologs, so not all of it need apply to this organism.
Class: Metabolism > Xenobiotics biodegradation and metabolism

Reactions:
2-Hydroxymuconate <=> gamma-Oxalocrotonate (R03966, EC 5.3.2.6). Catalysed by 4-oxalocrotonate tautomerase: HPSH112_04800.
Acetoacetyl-CoA => Acetyl-CoA. 2 Acetyl-CoA <=> CoA + Acetoacetyl-CoA (R00238, EC 2.3.1.9). Catalysed by acetyl-CoA C-acetyltransferase: HPSH112_03570.

Compounds on the reference map, across all species:
Pyruvate; Acetyl-CoA; Oxaloacetate; Acetaldehyde; Catechol; Succinyl-CoA; Phenol; 4-Hydroxybenzoate; Benzoate; 2,3-Dihydroxybenzoate; 3,4-Dihydroxybenzoate; Acetoacetyl-CoA; Benzoyl-CoA; Glutaryl-CoA; Hydroquinone; 3-Hydroxybenzoate; 2-Hydroxy-2,4-pentadienoate; 2,5-Dihydroxybenzoate; 2-Hydroxymuconate semialdehyde; 3-Oxoadipate; Crotonoyl-CoA; Pimeloyl-CoA; (S)-3-Hydroxybutanoyl-CoA; 3-Carboxy-cis,cis-muconate; 2-Carboxy-2,5-dihydro-5-oxofuran-2-acetate; Benzene; Resorcinol; 2-Maleylacetate; 3-Oxoadipyl-CoA; Glutaconyl-1-CoA; cis,cis-Muconate; 2-Hydroxymuconate; 4-Methoxybenzoate; Benzene-1,2,4-triol; 4-Hydroxybenzoyl-CoA; gamma-Oxalocrotonate; 2-Oxo-2,3-dihydrofuran-5-acetate; 4-Hydroxy-2-oxopentanoate; 2-Pyrone-4,6-dicarboxylate; 3-Hydroxy-cis,cis-muconate; cis-1,2-Dihydrobenzene-1,2-diol; 4-Carboxy-4-hydroxy-2-oxoadipate; (1E,3E)-4-Hydroxybuta-1,3-diene-1,2,4-tricarboxylate; (1E)-4-Oxobut-1-ene-1,2,4-tricarboxylate; 3-Carboxy-2-hydroxymuconate semialdehyde; 4-Carboxy-2-hydroxymuconate semialdehyde; 3-Carboxy-2,5-dihydro-5-oxofuran-2-acetate; 2-Hydroxy-2-hydropyrone-4,6-dicarboxylate; Parapyruvate; 4-Methylene-2-oxoglutarate; (1R,6S)-1,6-Dihydroxycyclohexa-2,4-diene-1-carboxylate; Cyclohexa-1,5-diene-1-carbonyl-CoA; 2-Aminobenzenesulfonate; 3-Sulfocatechol; 3-Hydroxypimeloyl-CoA; 3-Oxopimeloyl-CoA; 6-Carboxyhex-2-enoyl-CoA; 6-Hydroxycyclohex-1-ene-1-carbonyl-CoA; Cyclohexa-2,5-diene-1-carbonyl-CoA; Cyclohexa-1,4-diene-1-carbonyl-CoA; Cyclohex-1-ene-1-carbonyl-CoA; 2-Hydroxycyclohexane-1-carbonyl-CoA; 2-Oxocyclohexane-1-carbonyl-CoA; 6-Oxocyclohex-1-ene-1-carbonyl-CoA; Cyclohexane-1-carboxylate; Cyclohexane-1-carbonyl-CoA; 5-Carboxy-2-pentenoyl-CoA; (S)-5-Oxo-2,5-dihydrofuran-2-acetate; 3,4-Didehydroadipyl-CoA; 3,4-Didehydroadipyl-CoA semialdehyde; 2,3-Epoxy-2,3-dihydrobenzoyl-CoA; 2,6-Dihydroxybenzoate
